One subsystem of GCF_027691005.1 (pascalaldo/bigg_models_data), a genome-scale metabolic model of an organism or community that the file does not name: 17 reactions and 15 genes.
The model file names no subsystems; reactions are grouped by the subsystem or pathway that their identifiers have in BiGG, VMH, KEGG or MetaCyc, so a group may be only a fragment of its pathway.

reaction | equation | compartment | EC | gene rule | PMID
Dihydroxy-acid dehydratase (2,3-dihydroxy-3-methylbutanoate) | (R)-2,3-Dihydroxy-3-methylbutanoate => 3-Methyl-2-oxobutanoate + H2O | cytosol | 4.2.1.9 | CLOINNGCF_027691005_04540 | -
2-isopropylmalate synthase | 3-Methyl-2-oxobutanoate + Acetyl-CoA + H2O => 3-Carboxy-3-hydroxy-4-methylpentanoate + Coenzyme A + H+ | cytosol | 2.3.3.13 | CLOINNGCF_027691005_13185 | -
2-isopropylmalate hydratase | 2-Isopropylmaleate + H2O <=> 3-Carboxy-3-hydroxy-4-methylpentanoate | cytosol | 4.2.1.33 | CLOINNGCF_027691005_13190 and CLOINNGCF_027691005_13195 | -
Valine transaminase | 2-Oxoglutarate + L-Valine <=> 3-Methyl-2-oxobutanoate + L-Glutamate | cytosol | 2.6.1.42, 2.6.1.6 | CLOINNGCF_027691005_07915 | -
Valine-pyruvate aminotransferase | 3-Methyl-2-oxobutanoate + L-Alanine <=> Pyruvate + L-Valine | cytosol | 2.6.1.66 | CLOINNGCF_027691005_04480 | -
2-aceto-2-hydroxybutanoate synthase | 2-Oxobutanoate + H+ + Pyruvate => (S)-2-Aceto-2-hydroxybutanoate + CO2 | cytosol | 2.2.1.6 | CLOINNGCF_027691005_04555 or CLOINNGCF_027691005_12495 or CLOINNGCF_027691005_12500 or (CLOINNGCF_027691005_04555 and CLOINNGCF_027691005_12495) or (CLOINNGCF_027691005_12495 and CLOINNGCF_027691005_12500) | -
Ketol-acid reductoisomerase (2-Acetolactate) | (S)-2-Aceto-2-hydroxybutanoate + H+ + Nicotinamide adenine dinucleotide phosphate - reduced <=> (R)-2,3-Dihydroxy-3-methylpentanoate + Nicotinamide adenine dinucleotide phosphate | cytosol | 1.1.1.86 | CLOINNGCF_027691005_04545 | -
Dihydroxy-acid dehydratase (2,3-dihydroxy-3-methylpentanoate) | (R)-2,3-Dihydroxy-3-methylpentanoate => (S)-3-Methyl-2-oxopentanoate + H2O | cytosol | 4.2.1.9 | CLOINNGCF_027691005_04540 | -
Isoleucine transaminase | 2-Oxoglutarate + L-Isoleucine <=> (S)-3-Methyl-2-oxopentanoate + L-Glutamate | cytosol | 2.6.1.42 | CLOINNGCF_027691005_07915 | -
Leucine transaminase | 2-Oxoglutarate + L-Leucine <=> 4-Methyl-2-oxopentanoate + L-Glutamate | cytosol | 2.6.1.42, 2.6.1.6, 2.6.1.67 | CLOINNGCF_027691005_07915 | -
Acetolactate synthase | H+ + 2 Pyruvate => (S)-2-Acetolactate + CO2 | cytosol | 2.2.1.6 | CLOINNGCF_027691005_04555 or CLOINNGCF_027691005_12495 or CLOINNGCF_027691005_12500 or (CLOINNGCF_027691005_12495 and CLOINNGCF_027691005_12500) | -
Ketol-acid reductoisomerase (2,3-dihydroxy-3-methylbutanoate) | (R)-2,3-Dihydroxy-3-methylbutanoate + Nicotinamide adenine dinucleotide phosphate <=> (S)-2-Acetolactate + H+ + Nicotinamide adenine dinucleotide phosphate - reduced | cytosol | 1.1.1.383, 1.1.1.86 | CLOINNGCF_027691005_04545 | -
3-isopropylmalate dehydrogenase | 3-Carboxy-2-hydroxy-4-methylpentanoate + Nicotinamide adenine dinucleotide => 3-Carboxy-4-methyl-2-oxopentanoate + H+ + Nicotinamide adenine dinucleotide - reduced | cytosol | 1.1.1.85 | CLOINNGCF_027691005_13200 or CLOINNGCF_027691005_14555 | -
2-Oxo-4-methyl-3-carboxypentanoate decarboxylation | 3-Carboxy-4-methyl-2-oxopentanoate + H+ => 4-Methyl-2-oxopentanoate + CO2 | cytosol | 1.1.1.85 | CLOINNGCF_027691005_13200 or CLOINNGCF_027691005_14555 (can also be spontaneous) | -
3-isopropylmalate dehydratase | 3-Carboxy-2-hydroxy-4-methylpentanoate <=> 2-Isopropylmaleate + H2O | cytosol | 4.2.1.33 | CLOINNGCF_027691005_13190 and CLOINNGCF_027691005_13195 | -
MB2CFO | Flavin adenine dinucleotide oxidized + 2-methylbutanoyl-CoA => Trans-2-Methylbut-2-enoyl-CoA + Flavin adenine dinucleotide reduced + 4 H+ | cytosol | - | CLOINNGCF_027691005_01720 | -
L-threonine deaminase | L-Threonine => 2-Oxobutanoate + Ammonium | cytosol | 4.3.1.19 | CLOINNGCF_027691005_04560 or CLOINNGCF_027691005_10385 | -

Subsystem: Valine, leucine, and isoleucine metabolism